Xylan Metabolism in an organism or community that the file does not name
Subsystem of SRR9219851.asm1 (Gibbons-Lab/2021_microbiome_course_data), a genome-scale metabolic model of an organism or community that the file does not name. It holds 4 reactions and 1 gene.
The model file names no subsystems; reactions are grouped by the subsystem or pathway that their identifiers have in BiGG, VMH, KEGG or MetaCyc, so a group may be only a fragment of its pathway.

1. Alpha-glucuronidase, de-branching xylan (GLCURS1)
   H2O + Xylan (4 backbone units, 1 glcur side chain) <=> D-Glucuronate + Xylotetraose  (cytosol)
   MetaNetX MNXR100232

2. Exo-xylosidase (XYLOS1)
   3 H2O + Xylotetraose <=> 4 D-Xylose  (cytosol)
   Genes: k141_84_7
   MetaNetX MNXR105258

3. Exo-xylosidase (XYLOS2)
   2 H2O + Xylotriose <=> 3 D-Xylose  (cytosol)
   Genes: k141_84_7
   MetaNetX MNXR105259

4. Exo-xylosidase (XYLOS3)
   H2O + Xylobiose <=> 2 D-Xylose  (cytosol)
   Genes: k141_84_7
   MetaNetX MNXR105260